Pathway: Metabolic pathways - Bacillus kandeliae (part 1 of 4)
KEGG pathway bkn01100
Organism: Bacillus kandeliae (Prokaryotes > Bacteria > Bacilli > Bacillus)
The steps and any description are KEGG's general ones. This genome's genes are matched to them by orthology.
Only part of this genome's gene assignments is listed here.
Class: Pathway map

## Fatty acid biosynthesis, elongation (module M00083, complete in this genome)
1) Acetyl-[acyl-carrier protein] + Malonyl-[acyl-carrier protein] <=> Acetoacetyl-[acp]. Acetyl-[acyl-carrier protein] + Malonyl-[acyl-carrier protein] <=> Acetoacetyl-[acp] + CO2 + Acyl-carrier protein (R04355, EC 2.3.1.179). Catalysed by 3-oxoacyl-[acyl-carrier-protein] synthase II: fabF (WDJ61_04985).
2) Acetoacetyl-[acp] <=> (3R)-3-Hydroxybutanoyl-[acyl-carrier protein]. Reaction R04533.
3) (3R)-3-Hydroxybutanoyl-[acyl-carrier protein] <=> But-2-enoyl-[acyl-carrier protein]. (3R)-3-Hydroxybutanoyl-[acyl-carrier protein] <=> But-2-enoyl-[acyl-carrier protein] + H2O (R04428, EC 4.2.1.59). Catalysed by 3-hydroxyacyl-[acyl-carrier-protein] dehydratase: fabZ (WDJ61_17155).
4) But-2-enoyl-[acyl-carrier protein] <=> Butyryl-[acp]. Butyryl-[acp] + NAD+ <=> But-2-enoyl-[acyl-carrier protein] + NADH + H+ (R04429, EC 1.3.1.9). Catalysed by enoyl-[acyl-carrier protein] reductase I: fabI (WDJ61_05120). Alternatively: Butyryl-[acp] + NADP+ <=> But-2-enoyl-[acyl-carrier protein] + NADPH + H+ (R04430, EC 1.3.1.10, 1.3.1.104). Catalysed by enoyl-[acyl-carrier protein] reductase I: fabI; enoyl-[acyl-carrier protein] reductase III: fabL (WDJ61_04190).
5) Butyryl-[acp] + Malonyl-[acyl-carrier protein] <=> 3-Oxohexanoyl-[acp]. Butyryl-[acp] + Malonyl-[acyl-carrier protein] <=> 3-Oxohexanoyl-[acp] + CO2 + Acyl-carrier protein (R04952, EC 2.3.1.179). Catalysed by 3-oxoacyl-[acyl-carrier-protein] synthase II: fabF.
6) 3-Oxohexanoyl-[acp] <=> (3R)-3-Hydroxyhexanoyl-[acyl-carrier protein]. Reaction R04953.
7) (3R)-3-Hydroxyhexanoyl-[acyl-carrier protein] <=> trans-Hex-2-enoyl-[acp]. (3R)-3-Hydroxyhexanoyl-[acyl-carrier protein] <=> trans-Hex-2-enoyl-[acp] + H2O (R04954, EC 4.2.1.59). Catalysed by 3-hydroxyacyl-[acyl-carrier-protein] dehydratase: fabZ.
8) trans-Hex-2-enoyl-[acp] <=> Hexanoyl-[acp]. Hexanoyl-[acp] + NAD+ <=> trans-Hex-2-enoyl-[acp] + NADH + H+ (R04955, EC 1.3.1.9). Catalysed by enoyl-[acyl-carrier protein] reductase I: fabI. Alternatively: Hexanoyl-[acp] + NADP+ <=> trans-Hex-2-enoyl-[acp] + NADPH + H+ (R04956, EC 1.3.1.10, 1.3.1.104). Catalysed by enoyl-[acyl-carrier protein] reductase I: fabI; enoyl-[acyl-carrier protein] reductase III: fabL.
9) Hexanoyl-[acp] + Malonyl-[acyl-carrier protein] <=> 3-Oxooctanoyl-[acp]. Hexanoyl-[acp] + Malonyl-[acyl-carrier protein] <=> 3-Oxooctanoyl-[acp] + CO2 + Acyl-carrier protein (R04957, EC 2.3.1.179). Catalysed by 3-oxoacyl-[acyl-carrier-protein] synthase II: fabF.
10) 3-Oxooctanoyl-[acp] <=> (3R)-3-Hydroxyoctanoyl-[acyl-carrier protein]. Reaction R04536.
11) (3R)-3-Hydroxyoctanoyl-[acyl-carrier protein] <=> trans-Oct-2-enoyl-[acp]. (3R)-3-Hydroxyoctanoyl-[acyl-carrier protein] <=> trans-Oct-2-enoyl-[acp] + H2O (R04537, EC 4.2.1.59). Catalysed by 3-hydroxyacyl-[acyl-carrier-protein] dehydratase: fabZ.
12) trans-Oct-2-enoyl-[acp] <=> Octanoyl-[acp]. Octanoyl-[acp] + NAD+ <=> trans-Oct-2-enoyl-[acp] + NADH + H+ (R04958, EC 1.3.1.9). Catalysed by enoyl-[acyl-carrier protein] reductase I: fabI. Alternatively: Octanoyl-[acp] + NADP+ <=> trans-Oct-2-enoyl-[acp] + NADPH + H+ (R04959, EC 1.3.1.10, 1.3.1.104). Catalysed by enoyl-[acyl-carrier protein] reductase I: fabI; enoyl-[acyl-carrier protein] reductase III: fabL.
13) Octanoyl-[acp] + Malonyl-[acyl-carrier protein] <=> 3-Oxodecanoyl-[acp]. Octanoyl-[acp] + Malonyl-[acyl-carrier protein] <=> 3-Oxodecanoyl-[acp] + CO2 + Acyl-carrier protein (R04960, EC 2.3.1.179). Catalysed by 3-oxoacyl-[acyl-carrier-protein] synthase II: fabF.
14) 3-Oxodecanoyl-[acp] <=> (3R)-3-Hydroxydecanoyl-[acyl-carrier protein]. Reaction R04534.
15) (3R)-3-Hydroxydecanoyl-[acyl-carrier protein] <=> trans-Dec-2-enoyl-[acp]. (3R)-3-Hydroxydecanoyl-[acyl-carrier protein] <=> trans-Dec-2-enoyl-[acp] + H2O (R04535, EC 4.2.1.59). Catalysed by 3-hydroxyacyl-[acyl-carrier-protein] dehydratase: fabZ.
16) trans-Dec-2-enoyl-[acp] <=> Decanoyl-[acp]. Decanoyl-[acp] + NAD+ <=> trans-Dec-2-enoyl-[acp] + NADH + H+ (R04961, EC 1.3.1.9). Catalysed by enoyl-[acyl-carrier protein] reductase I: fabI. Alternatively: Decanoyl-[acp] + NADP+ <=> trans-Dec-2-enoyl-[acp] + NADPH + H+ (R04962, EC 1.3.1.10, 1.3.1.104). Catalysed by enoyl-[acyl-carrier protein] reductase I: fabI; enoyl-[acyl-carrier protein] reductase III: fabL.
17) Decanoyl-[acp] + Malonyl-[acyl-carrier protein] <=> 3-Oxododecanoyl-[acp]. Decanoyl-[acp] + Malonyl-[acyl-carrier protein] <=> 3-Oxododecanoyl-[acp] + CO2 + Acyl-carrier protein (R04963, EC 2.3.1.179). Catalysed by 3-oxoacyl-[acyl-carrier-protein] synthase II: fabF.
18) 3-Oxododecanoyl-[acp] <=> (3R)-3-Hydroxydodecanoyl-[acyl-carrier protein]. Reaction R04964.
19) (3R)-3-Hydroxydodecanoyl-[acyl-carrier protein] <=> trans-Dodec-2-enoyl-[acp]. (3R)-3-Hydroxydodecanoyl-[acyl-carrier protein] <=> trans-Dodec-2-enoyl-[acp] + H2O (R04965, EC 4.2.1.59). Catalysed by 3-hydroxyacyl-[acyl-carrier-protein] dehydratase: fabZ.
20) trans-Dodec-2-enoyl-[acp] <=> Dodecanoyl-[acyl-carrier protein]. Dodecanoyl-[acyl-carrier protein] + NAD+ <=> trans-Dodec-2-enoyl-[acp] + NADH + H+ (R04724, EC 1.3.1.9). Catalysed by enoyl-[acyl-carrier protein] reductase I: fabI. Alternatively: Dodecanoyl-[acyl-carrier protein] + NADP+ <=> trans-Dodec-2-enoyl-[acp] + NADPH + H+ (R04725, EC 1.3.1.10, 1.3.1.104). Catalysed by enoyl-[acyl-carrier protein] reductase I: fabI; enoyl-[acyl-carrier protein] reductase III: fabL.
21) Dodecanoyl-[acyl-carrier protein] + Malonyl-[acyl-carrier protein] <=> 3-Oxotetradecanoyl-[acp]. Dodecanoyl-[acyl-carrier protein] + Malonyl-[acyl-carrier protein] <=> 3-Oxotetradecanoyl-[acp] + CO2 + Acyl-carrier protein (R04726, EC 2.3.1.179). Catalysed by 3-oxoacyl-[acyl-carrier-protein] synthase II: fabF.
22) 3-Oxotetradecanoyl-[acp] <=> (3R)-3-Hydroxytetradecanoyl-[acyl-carrier protein]. Reaction R04566.
23) (3R)-3-Hydroxytetradecanoyl-[acyl-carrier protein] <=> trans-Tetradec-2-enoyl-[acp]. (3R)-3-Hydroxytetradecanoyl-[acyl-carrier protein] <=> trans-Tetradec-2-enoyl-[acp] + H2O (R04568, EC 4.2.1.59). Catalysed by 3-hydroxyacyl-[acyl-carrier-protein] dehydratase: fabZ.
24) trans-Tetradec-2-enoyl-[acp] <=> Tetradecanoyl-[acp]. Tetradecanoyl-[acp] + NAD+ <=> trans-Tetradec-2-enoyl-[acp] + NADH + H+ (R04966, EC 1.3.1.9). Catalysed by enoyl-[acyl-carrier protein] reductase I: fabI. Alternatively: Tetradecanoyl-[acp] + NADP+ <=> trans-Tetradec-2-enoyl-[acp] + NADPH + H+ (R04967, EC 1.3.1.10, 1.3.1.104). Catalysed by enoyl-[acyl-carrier protein] reductase I: fabI; enoyl-[acyl-carrier protein] reductase III: fabL.
25) Tetradecanoyl-[acp] + Malonyl-[acyl-carrier protein] <=> 3-Oxohexadecanoyl-[acp]. Tetradecanoyl-[acp] + Malonyl-[acyl-carrier protein] <=> 3-Oxohexadecanoyl-[acp] + CO2 + Acyl-carrier protein (R04968, EC 2.3.1.179). Catalysed by 3-oxoacyl-[acyl-carrier-protein] synthase II: fabF.
26) 3-Oxohexadecanoyl-[acp] <=> (3R)-3-Hydroxypalmitoyl-[acyl-carrier protein]. Reaction R04543.
27) (3R)-3-Hydroxypalmitoyl-[acyl-carrier protein] <=> trans-Hexadec-2-enoyl-[acp]. (3R)-3-Hydroxypalmitoyl-[acyl-carrier protein] <=> trans-Hexadec-2-enoyl-[acp] + H2O (R04544, EC 4.2.1.59). Catalysed by 3-hydroxyacyl-[acyl-carrier-protein] dehydratase: fabZ.
28) trans-Hexadec-2-enoyl-[acp] <=> Hexadecanoyl-[acp]. Hexadecanoyl-[acp] + NAD+ <=> trans-Hexadec-2-enoyl-[acp] + NADH + H+ (R04969, EC 1.3.1.9). Catalysed by enoyl-[acyl-carrier protein] reductase I: fabI. Alternatively: Hexadecanoyl-[acp] + NADP+ <=> trans-Hexadec-2-enoyl-[acp] + NADPH + H+ (R04970, EC 1.3.1.10, 1.3.1.104). Catalysed by enoyl-[acyl-carrier protein] reductase I: fabI; enoyl-[acyl-carrier protein] reductase III: fabL.

## De novo purine biosynthesis, PRPP + glutamine => IMP (module M00048, complete in this genome)
1) 5-Phospho-alpha-D-ribose 1-diphosphate + L-Glutamine <=> 5-Phosphoribosylamine. 5-Phosphoribosylamine + Diphosphate + L-Glutamate <=> L-Glutamine + 5-Phospho-alpha-D-ribose 1-diphosphate + H2O (R01072, EC 2.4.2.14). Catalysed by amidophosphoribosyltransferase: purF (WDJ61_02680).
2) 5-Phosphoribosylamine <=> 5'-Phosphoribosylglycinamide. ATP + 5-Phosphoribosylamine + Glycine <=> ADP + Orthophosphate + 5'-Phosphoribosylglycinamide (R04144, EC 6.3.4.13). Catalysed by phosphoribosylamine---glycine ligase: purD (WDJ61_02700).
3) 5'-Phosphoribosylglycinamide <=> 5'-Phosphoribosyl-N-formylglycinamide. 10-Formyltetrahydrofolate + 5'-Phosphoribosylglycinamide <=> Tetrahydrofolate + 5'-Phosphoribosyl-N-formylglycinamide (R04325, EC 2.1.2.2). Catalysed by phosphoribosylglycinamide formyltransferase 1: purN (WDJ61_02690).
4) 5'-Phosphoribosyl-N-formylglycinamide <=> 2-(Formamido)-N1-(5'-phosphoribosyl)acetamidine. ATP + 5'-Phosphoribosyl-N-formylglycinamide + L-Glutamine + H2O <=> ADP + Orthophosphate + 2-(Formamido)-N1-(5'-phosphoribosyl)acetamidine + L-Glutamate (R04463, EC 6.3.5.3). Catalysed by phosphoribosylformylglycinamidine synthase subunit PurS: purS (WDJ61_02665); phosphoribosylformylglycinamidine synthase subunit PurQ / glutaminase: purQ (WDJ61_02670); phosphoribosylformylglycinamidine synthase subunit PurL: purL (WDJ61_02675).
5) 2-(Formamido)-N1-(5'-phosphoribosyl)acetamidine <=> Aminoimidazole ribotide. ATP + 2-(Formamido)-N1-(5'-phosphoribosyl)acetamidine <=> ADP + Orthophosphate + Aminoimidazole ribotide (R04208, EC 6.3.3.1). Catalysed by phosphoribosylformylglycinamidine cyclo-ligase: purM (WDJ61_02685).
6) Aminoimidazole ribotide <=> 5-Carboxyamino-1-(5-phospho-D-ribosyl)imidazole. ATP + Aminoimidazole ribotide + HCO3- <=> ADP + Orthophosphate + 5-Carboxyamino-1-(5-phospho-D-ribosyl)imidazole (R07404, EC 6.3.4.18). Catalysed by 5-(carboxyamino)imidazole ribonucleotide synthase: purK (WDJ61_02650).
7) 5-Carboxyamino-1-(5-phospho-D-ribosyl)imidazole <=> 1-(5-Phospho-D-ribosyl)-5-amino-4-imidazolecarboxylate (R07405, EC 5.4.99.18). Catalysed by 5-(carboxyamino)imidazole ribonucleotide mutase: purE (WDJ61_02645).
8) 1-(5-Phospho-D-ribosyl)-5-amino-4-imidazolecarboxylate <=> 1-(5'-Phosphoribosyl)-5-amino-4-(N-succinocarboxamide)-imidazole. Reaction R04591.
9) 1-(5'-Phosphoribosyl)-5-amino-4-(N-succinocarboxamide)-imidazole <=> 1-(5'-Phosphoribosyl)-5-amino-4-imidazolecarboxamide. 1-(5'-Phosphoribosyl)-5-amino-4-(N-succinocarboxamide)-imidazole <=> Fumarate + 1-(5'-Phosphoribosyl)-5-amino-4-imidazolecarboxamide (R04559, EC 4.3.2.2). Catalysed by adenylosuccinate lyase: purB (WDJ61_02655).
10) 1-(5'-Phosphoribosyl)-5-amino-4-imidazolecarboxamide <=> 1-(5'-Phosphoribosyl)-5-formamido-4-imidazolecarboxamide. 10-Formyltetrahydrofolate + 1-(5'-Phosphoribosyl)-5-amino-4-imidazolecarboxamide <=> Tetrahydrofolate + 1-(5'-Phosphoribosyl)-5-formamido-4-imidazolecarboxamide (R04560, EC 2.1.2.3). Catalysed by phosphoribosylaminoimidazolecarboxamide formyltransferase / IMP cyclohydrolase: purH (WDJ61_02695).
11) 1-(5'-Phosphoribosyl)-5-formamido-4-imidazolecarboxamide <=> IMP. IMP + H2O <=> 1-(5'-Phosphoribosyl)-5-formamido-4-imidazolecarboxamide (R01127, EC 3.5.4.10). Catalysed by phosphoribosylaminoimidazolecarboxamide formyltransferase / IMP cyclohydrolase: purH.

## Valine/isoleucine biosynthesis, pyruvate => valine / 2-oxobutanoate => isoleucine (module M00019, complete in this genome)
1) Pyruvate <=> (S)-2-Acetolactate. (S)-2-Acetolactate + CO2 <=> 2 Pyruvate (R00226, EC 2.2.1.6). Catalysed by acetolactate synthase I/III small subunit: ilvN (WDJ61_04620).
2) (S)-2-Acetolactate <=> 3-Hydroxy-3-methyl-2-oxobutanoic acid (R05071, EC 1.1.1.86). Catalysed by ketol-acid reductoisomerase: ilvC (WDJ61_04625).
3) 3-Hydroxy-3-methyl-2-oxobutanoic acid => (R)-2,3-Dihydroxy-3-methylbutanoate. (R)-2,3-Dihydroxy-3-methylbutanoate + NADP+ <=> 3-Hydroxy-3-methyl-2-oxobutanoic acid + NADPH + H+ (R04440, EC 1.1.1.86). Catalysed by ketol-acid reductoisomerase: ilvC.
* Alternative to steps 2-3: (S)-2-Acetolactate => (R)-2,3-Dihydroxy-3-methylbutanoate. (R)-2,3-Dihydroxy-3-methylbutanoate + NADP+ <=> (S)-2-Acetolactate + NADPH + H+ (R04439, EC 1.1.1.86). Catalysed by ketol-acid reductoisomerase: ilvC.
4) (R)-2,3-Dihydroxy-3-methylbutanoate <=> 3-Methyl-2-oxobutanoic acid. (R)-2,3-Dihydroxy-3-methylbutanoate <=> 3-Methyl-2-oxobutanoic acid + H2O (R04441, EC 4.2.1.9). Catalysed by dihydroxy-acid dehydratase: ilvD (WDJ61_04610).
5) 3-Methyl-2-oxobutanoic acid <=> L-Valine. Reaction R01214.
6) New starting compound: 2-Oxobutanoate <=> (S)-2-Aceto-2-hydroxybutanoate. Pyruvate + 2-Oxobutanoate <=> (S)-2-Aceto-2-hydroxybutanoate + CO2 (R08648, EC 2.2.1.6). Catalysed by acetolactate synthase I/III small subunit: ilvN.
7) (S)-2-Aceto-2-hydroxybutanoate <=> (R)-3-Hydroxy-3-methyl-2-oxopentanoate (R05069, EC 1.1.1.86). Catalysed by ketol-acid reductoisomerase: ilvC.
8) (R)-3-Hydroxy-3-methyl-2-oxopentanoate => (R)-2,3-Dihydroxy-3-methylpentanoate. (R)-2,3-Dihydroxy-3-methylpentanoate + NADP+ <=> (R)-3-Hydroxy-3-methyl-2-oxopentanoate + NADPH + H+ (R05068, EC 1.1.1.86). Catalysed by ketol-acid reductoisomerase: ilvC.
9) (R)-2,3-Dihydroxy-3-methylpentanoate <=> (S)-3-Methyl-2-oxopentanoic acid. (R)-2,3-Dihydroxy-3-methylpentanoate <=> (S)-3-Methyl-2-oxopentanoic acid + H2O (R05070, EC 4.2.1.9). Catalysed by dihydroxy-acid dehydratase: ilvD.
10) (S)-3-Methyl-2-oxopentanoic acid <=> L-Isoleucine. Reaction R02199.

## Histidine biosynthesis, PRPP => histidine (module M00026, complete in this genome)
1) 5-Phospho-alpha-D-ribose 1-diphosphate <=> 1-(5-Phospho-D-ribosyl)-ATP. 1-(5-Phospho-D-ribosyl)-ATP + Diphosphate <=> ATP + 5-Phospho-alpha-D-ribose 1-diphosphate (R01071, EC 2.4.2.17). Catalysed by ATP phosphoribosyltransferase: hisG (WDJ61_15925).
2) 1-(5-Phospho-D-ribosyl)-ATP <=> Phosphoribosyl-AMP. 1-(5-Phospho-D-ribosyl)-ATP + H2O <=> Phosphoribosyl-AMP + Diphosphate (R04035, EC 3.6.1.31). Catalysed by phosphoribosyl-AMP cyclohydrolase / phosphoribosyl-ATP pyrophosphohydrolase: hisIE (WDJ61_15895).
3) Phosphoribosyl-AMP <=> 5-(5-Phospho-D-ribosylaminoformimino)-1-(5-phosphoribosyl)-imidazole-4-carboxamide. Phosphoribosyl-AMP + H2O <=> 5-(5-Phospho-D-ribosylaminoformimino)-1-(5-phosphoribosyl)-imidazole-4-carboxamide (R04037, EC 3.5.4.19). Catalysed by phosphoribosyl-AMP cyclohydrolase / phosphoribosyl-ATP pyrophosphohydrolase: hisIE.
4) 5-(5-Phospho-D-ribosylaminoformimino)-1-(5-phosphoribosyl)-imidazole-4-carboxamide <=> N-(5'-Phospho-D-1'-ribulosylformimino)-5-amino-1-(5''-phospho-D-ribosyl)-4-imidazolecarboxamide (R04640, EC 5.3.1.16). Catalysed by phosphoribosylformimino-5-aminoimidazole carboxamide ribotide isomerase: hisA (WDJ61_15905).
5) N-(5'-Phospho-D-1'-ribulosylformimino)-5-amino-1-(5''-phospho-D-ribosyl)-4-imidazolecarboxamide <=> D-erythro-1-(Imidazol-4-yl)glycerol 3-phosphate. N-(5'-Phospho-D-1'-ribulosylformimino)-5-amino-1-(5''-phospho-D-ribosyl)-4-imidazolecarboxamide + L-Glutamine <=> D-erythro-1-(Imidazol-4-yl)glycerol 3-phosphate + 1-(5'-Phosphoribosyl)-5-amino-4-imidazolecarboxamide + L-Glutamate (R04558, EC 4.3.2.10). Catalysed by imidazole glycerol-phosphate synthase subunit HisF: hisF (WDJ61_15900); imidazole glycerol-phosphate synthase subunit HisH: hisH (WDJ61_15910).
6) D-erythro-1-(Imidazol-4-yl)glycerol 3-phosphate <=> 3-(Imidazol-4-yl)-2-oxopropyl phosphate. Reaction R03457.
7) 3-(Imidazol-4-yl)-2-oxopropyl phosphate <=> L-Histidinol phosphate. L-Histidinol phosphate + 2-Oxoglutarate <=> 3-(Imidazol-4-yl)-2-oxopropyl phosphate + L-Glutamate (R03243, EC 2.6.1.9). Catalysed by histidinol-phosphate aminotransferase: hisC (WDJ61_11085).
8) L-Histidinol phosphate <=> L-Histidinol. L-Histidinol phosphate + H2O <=> L-Histidinol + Orthophosphate (R03013, EC 3.1.3.15). Catalysed by histidinol-phosphatase (PHP family): hisJ (WDJ61_13805).
9) L-Histidinol <=> L-Histidinal. L-Histidinol + NAD+ <=> L-Histidinal + NADH + H+ (R03012, EC 1.1.1.23). Catalysed by histidinol dehydrogenase: hisD (WDJ61_15920).
10) L-Histidinal <=> L-Histidine. L-Histidinal + H2O + NAD+ <=> L-Histidine + NADH + H+ (R01163, EC 1.1.1.23). Catalysed by histidinol dehydrogenase: hisD.

## Lysine biosynthesis, acetyl-DAP pathway, aspartate => lysine (module M00525, complete in this genome)
1) L-Aspartate <=> 4-Phospho-L-aspartate. ATP + L-Aspartate <=> ADP + 4-Phospho-L-aspartate (R00480, EC 2.7.2.4). Catalysed by aspartate kinase: dapG (WDJ61_07090).
2) 4-Phospho-L-aspartate <=> L-Aspartate 4-semialdehyde. L-Aspartate 4-semialdehyde + Orthophosphate + NADP+ <=> 4-Phospho-L-aspartate + NADPH + H+ (R02291, EC 1.2.1.11). Catalysed by aspartate-semialdehyde dehydrogenase: asd (WDJ61_07085).
3) L-Aspartate 4-semialdehyde <=> (2S,4S)-4-Hydroxy-2,3,4,5-tetrahydrodipicolinate. L-Aspartate 4-semialdehyde + Pyruvate <=> (2S,4S)-4-Hydroxy-2,3,4,5-tetrahydrodipicolinate + H2O (R10147, EC 4.3.3.7). Catalysed by 4-hydroxy-tetrahydrodipicolinate synthase: dapA (WDJ61_07095).
4) (2S,4S)-4-Hydroxy-2,3,4,5-tetrahydrodipicolinate <=> 2,3,4,5-Tetrahydrodipicolinate. 2,3,4,5-Tetrahydrodipicolinate + NAD+ + H2O <=> (2S,4S)-4-Hydroxy-2,3,4,5-tetrahydrodipicolinate + NADH + H+ (R04198, EC 1.17.1.8). Catalysed by 4-hydroxy-tetrahydrodipicolinate reductase: dapB (WDJ61_11015). Alternatively: 2,3,4,5-Tetrahydrodipicolinate + NADP+ + H2O <=> (2S,4S)-4-Hydroxy-2,3,4,5-tetrahydrodipicolinate + NADPH + H+ (R04199, EC 1.17.1.8). Catalysed by 4-hydroxy-tetrahydrodipicolinate reductase: dapB.
5) 2,3,4,5-Tetrahydrodipicolinate <=> N-Acetyl-L-2-amino-6-oxopimelate. 2,3,4,5-Tetrahydrodipicolinate + Acetyl-CoA + H2O <=> N-Acetyl-L-2-amino-6-oxopimelate + CoA (R04364, EC 2.3.1.89). Catalysed by tetrahydrodipicolinate N-acetyltransferase: dapD (WDJ61_06040).
6) N-Acetyl-L-2-amino-6-oxopimelate <=> N6-Acetyl-LL-2,6-diaminoheptanedioate. Reaction R04467.
7) N6-Acetyl-LL-2,6-diaminoheptanedioate <=> LL-2,6-Diaminoheptanedioate. Reaction R02733.
8) LL-2,6-Diaminoheptanedioate <=> meso-2,6-Diaminoheptanedioate (R02735, EC 5.1.1.7). Catalysed by diaminopimelate epimerase: dapF (WDJ61_09535).
9) meso-2,6-Diaminoheptanedioate <=> L-Lysine. meso-2,6-Diaminoheptanedioate <=> L-Lysine + CO2 (R00451, EC 4.1.1.20). Catalysed by diaminopimelate decarboxylase: lysA (WDJ61_11720).

## C5 isoprenoid biosynthesis, non-mevalonate pathway (module M00096, complete in this genome)
1) D-Glyceraldehyde 3-phosphate + Pyruvate <=> 1-Deoxy-D-xylulose 5-phosphate. Pyruvate + D-Glyceraldehyde 3-phosphate <=> 1-Deoxy-D-xylulose 5-phosphate + CO2 (R05636, EC 2.2.1.7). Catalysed by 1-deoxy-D-xylulose-5-phosphate synthase: dxs (WDJ61_12005).
2) 1-Deoxy-D-xylulose 5-phosphate <=> 2-C-Methyl-D-erythritol 4-phosphate. 2-C-Methyl-D-erythritol 4-phosphate + NADP+ <=> 1-Deoxy-D-xylulose 5-phosphate + NADPH + H+ (R05688, EC 1.1.1.267). Catalysed by 1-deoxy-D-xylulose-5-phosphate reductoisomerase: dxr (WDJ61_06990).
3) 2-C-Methyl-D-erythritol 4-phosphate <=> 4-(Cytidine 5'-diphospho)-2-C-methyl-D-erythritol. 2-C-Methyl-D-erythritol 4-phosphate + CTP <=> 4-(Cytidine 5'-diphospho)-2-C-methyl-D-erythritol + Diphosphate (R05633, EC 2.7.7.60). Catalysed by 2-C-methyl-D-erythritol 4-phosphate cytidylyltransferase: ispD (WDJ61_00555).
4) 4-(Cytidine 5'-diphospho)-2-C-methyl-D-erythritol <=> 2-Phospho-4-(cytidine 5'-diphospho)-2-C-methyl-D-erythritol. 4-(Cytidine 5'-diphospho)-2-C-methyl-D-erythritol + ATP <=> 2-Phospho-4-(cytidine 5'-diphospho)-2-C-methyl-D-erythritol + ADP (R05634, EC 2.7.1.148). Catalysed by 4-diphosphocytidyl-2-C-methyl-D-erythritol kinase: ispE (WDJ61_00270).
5) 2-Phospho-4-(cytidine 5'-diphospho)-2-C-methyl-D-erythritol <=> 2-C-Methyl-D-erythritol 2,4-cyclodiphosphate. 2-Phospho-4-(cytidine 5'-diphospho)-2-C-methyl-D-erythritol <=> 2-C-Methyl-D-erythritol 2,4-cyclodiphosphate + CMP (R05637, EC 4.6.1.12). Catalysed by 2-C-methyl-D-erythritol 2,4-cyclodiphosphate synthase: ispF (WDJ61_00560).
6) 2-C-Methyl-D-erythritol 2,4-cyclodiphosphate <=> 1-Hydroxy-2-methyl-2-butenyl 4-diphosphate. 2-C-Methyl-D-erythritol 2,4-cyclodiphosphate + 2 Reduced ferredoxin <=> 1-Hydroxy-2-methyl-2-butenyl 4-diphosphate + H2O + 2 Oxidized ferredoxin (R08689, EC 1.17.7.1). Catalysed by (E)-4-hydroxy-3-methylbut-2-enyl-diphosphate synthase: ispG (WDJ61_12355). Alternatively: 1-Hydroxy-2-methyl-2-butenyl 4-diphosphate + H2O + Oxidized flavodoxin <=> 2-C-Methyl-D-erythritol 2,4-cyclodiphosphate + Reduced flavodoxin (R10859, EC 1.17.7.3). Catalysed by (E)-4-hydroxy-3-methylbut-2-enyl-diphosphate synthase: ispG.
7) 1-Hydroxy-2-methyl-2-butenyl 4-diphosphate <=> Isopentenyl diphosphate. Reaction R05884.
8) Isopentenyl diphosphate <=> Dimethylallyl diphosphate (R01123, EC 5.3.3.2). Catalysed by isopentenyl-diphosphate Delta-isomerase: fni (WDJ61_11170).

## PreQ1 biosynthesis, GTP => 7-Aminomethyl-7-deazaguanine (module M00988, complete in this genome)
1) GTP <=> Formamidopyrimidine nucleoside triphosphate. GTP + H2O <=> Formamidopyrimidine nucleoside triphosphate (R00428, EC 3.5.4.16). Catalysed by GTP cyclohydrolase IA: folE (WDJ61_11135).
2) Formamidopyrimidine nucleoside triphosphate <=> 2,5-Diaminopyrimidine nucleoside triphosphate. Formamidopyrimidine nucleoside triphosphate + H2O <=> 2,5-Diaminopyrimidine nucleoside triphosphate + Formate (R05046, EC 3.5.4.16). Catalysed by GTP cyclohydrolase IA: folE.
3) 2,5-Diaminopyrimidine nucleoside triphosphate <=> 2,5-Diamino-6-(5'-triphosphoryl-3',4'-trihydroxy-2'-oxopentyl)-amino-4-oxopyrimidine (R05048, EC 3.5.4.16). Catalysed by GTP cyclohydrolase IA: folE.
4) 2,5-Diamino-6-(5'-triphosphoryl-3',4'-trihydroxy-2'-oxopentyl)-amino-4-oxopyrimidine <=> 7,8-Dihydroneopterin 3'-triphosphate. 7,8-Dihydroneopterin 3'-triphosphate + H2O <=> 2,5-Diamino-6-(5'-triphosphoryl-3',4'-trihydroxy-2'-oxopentyl)-amino-4-oxopyrimidine (R04639, EC 3.5.4.16). Catalysed by GTP cyclohydrolase IA: folE.
5) 7,8-Dihydroneopterin 3'-triphosphate <=> 6-Carboxy-5,6,7,8-tetrahydropterin. 7,8-Dihydroneopterin 3'-triphosphate + H2O <=> 6-Carboxy-5,6,7,8-tetrahydropterin + Acetaldehyde + Triphosphate (R09959, EC 4.1.2.50). Catalysed by 6-pyruvoyltetrahydropterin/6-carboxytetrahydropterin synthase: queD (WDJ61_14395).
6) 6-Carboxy-5,6,7,8-tetrahydropterin <=> 7-Carboxy-7-carbaguanine. 6-Carboxy-5,6,7,8-tetrahydropterin <=> 7-Carboxy-7-carbaguanine + Ammonia (R10002, EC 4.3.99.3). Catalysed by 7-carboxy-7-deazaguanine synthase: queE (WDJ61_14390).
7) 7-Carboxy-7-carbaguanine <=> 7-Cyano-7-carbaguanine. 2 ATP + Ammonia + 7-Carboxy-7-carbaguanine <=> 2 AMP + 2 Diphosphate + 7-Cyano-7-carbaguanine (R09978, EC 6.3.4.20). Catalysed by 7-cyano-7-deazaguanine synthase: queC (WDJ61_14400).
8) 7-Cyano-7-carbaguanine <=> 7-Aminomethyl-7-carbaguanine. 7-Aminomethyl-7-carbaguanine + 2 NADP+ <=> 7-Cyano-7-carbaguanine + 2 NADPH + 2 H+ (R07605, EC 1.7.1.13). Catalysed by 7-cyano-7-deazaguanine reductase: queF (WDJ61_03895).

## Shikimate pathway, phosphoenolpyruvate + erythrose-4P => chorismate (module M00022, complete in this genome)
1) Phosphoenolpyruvate + D-Erythrose 4-phosphate <=> 2-Dehydro-3-deoxy-D-arabino-heptonate 7-phosphate. Phosphoenolpyruvate + D-Erythrose 4-phosphate + H2O <=> 2-Dehydro-3-deoxy-D-arabino-heptonate 7-phosphate + Orthophosphate (R01826, EC 2.5.1.54). Catalysed by 3-deoxy-7-phosphoheptulonate synthase / chorismate mutase: WDJ61_13865.
2) 2-Dehydro-3-deoxy-D-arabino-heptonate 7-phosphate <=> 3-Dehydroquinate. 2-Dehydro-3-deoxy-D-arabino-heptonate 7-phosphate <=> 3-Dehydroquinate + Orthophosphate (R03083, EC 4.2.3.4). Catalysed by 3-dehydroquinate synthase: aroB (WDJ61_11095).
3) 3-Dehydroquinate <=> 3-Dehydroshikimate. 3-Dehydroquinate <=> 3-Dehydroshikimate + H2O (R03084, EC 4.2.1.10). Catalysed by 3-dehydroquinate dehydratase II: aroQ (WDJ61_12105).
4) 3-Dehydroshikimate <=> Shikimate. Shikimate + NADP+ <=> 3-Dehydroshikimate + NADPH + H+ (R02413, EC 1.1.1.25). Catalysed by shikimate dehydrogenase: aroE (WDJ61_12675).
5) Shikimate <=> Shikimate 3-phosphate. ATP + Shikimate <=> ADP + Shikimate 3-phosphate (R02412, EC 2.7.1.71). Catalysed by shikimate kinase: WDJ61_12185.
6) Shikimate 3-phosphate <=> 5-O-(1-Carboxyvinyl)-3-phosphoshikimate. Phosphoenolpyruvate + Shikimate 3-phosphate <=> Orthophosphate + 5-O-(1-Carboxyvinyl)-3-phosphoshikimate (R03460, EC 2.5.1.19). Catalysed by 3-phosphoshikimate 1-carboxyvinyltransferase: aroA (WDJ61_11075).
7) 5-O-(1-Carboxyvinyl)-3-phosphoshikimate <=> Chorismate. 5-O-(1-Carboxyvinyl)-3-phosphoshikimate <=> Chorismate + Orthophosphate (R01714, EC 4.2.3.5). Catalysed by chorismate synthase: aroC (WDJ61_11100).

## Methionine salvage pathway (module M00034, complete in this genome)
1) L-Methionine <=> S-Adenosyl-L-methionine. Orthophosphate + Diphosphate + S-Adenosyl-L-methionine <=> ATP + L-Methionine + H2O (R00177, EC 2.5.1.6). Catalysed by S-adenosylmethionine synthetase: metK (WDJ61_14075).
2) S-Adenosyl-L-methionine <=> S-Adenosylmethioninamine. S-Adenosyl-L-methionine + H+ <=> S-Adenosylmethioninamine + CO2 (R00178, EC 4.1.1.50). Catalysed by S-adenosylmethionine decarboxylase: speD (WDJ61_13530).
3) S-Adenosylmethioninamine <=> 5'-Methylthioadenosine. Reaction R01920.
4) 5'-Methylthioadenosine <=> 5-Methylthio-D-ribose. 5'-Methylthioadenosine + H2O <=> Adenine + 5-Methylthio-D-ribose (R01401, EC 3.2.2.9). Catalysed by adenosylhomocysteine nucleosidase: mtnN (WDJ61_12710).
5) 5-Methylthio-D-ribose <=> S-Methyl-5-thio-D-ribose 1-phosphate. ATP + 5-Methylthio-D-ribose <=> ADP + S-Methyl-5-thio-D-ribose 1-phosphate (R04143, EC 2.7.1.100). Catalysed by 5-methylthioribose kinase: mtnK (WDJ61_03260).
* Alternative to steps 4-5: 5'-Methylthioadenosine <=> S-Methyl-5-thio-D-ribose 1-phosphate. 5'-Methylthioadenosine + Orthophosphate <=> Adenine + S-Methyl-5-thio-D-ribose 1-phosphate (R01402, EC 2.4.2.28). Catalysed by purine-nucleoside/S-methyl-5'-thioadenosine phosphorylase / adenosine deaminase: pgeF (WDJ61_06435).
6) S-Methyl-5-thio-D-ribose 1-phosphate <=> S-Methyl-5-thio-D-ribulose 1-phosphate (R04420, EC 5.3.1.23). Catalysed by methylthioribose-1-phosphate isomerase: mtnA (WDJ61_03265).
7) S-Methyl-5-thio-D-ribulose 1-phosphate <=> 2,3-Diketo-5-methylthiopentyl-1-phosphate. Reaction R07392.
8) 2,3-Diketo-5-methylthiopentyl-1-phosphate <=> 2-Hydroxy-3-keto-5-methylthiopentenyl-1-phosphate. Reaction R07393.
9) 2-Hydroxy-3-keto-5-methylthiopentenyl-1-phosphate <=> 1,2-Dihydroxy-5-(methylthio)pent-1-en-3-one. Reaction R07394.
10) 1,2-Dihydroxy-5-(methylthio)pent-1-en-3-one <=> 4-Methylthio-2-oxobutanoic acid. 1,2-Dihydroxy-5-(methylthio)pent-1-en-3-one + Oxygen <=> 4-Methylthio-2-oxobutanoic acid + Formate (R07364, EC 1.13.11.54). Catalysed by 1,2-dihydroxy-3-keto-5-methylthiopentene dioxygenase: WDJ61_03240.
11) 4-Methylthio-2-oxobutanoic acid => L-Methionine. Reaction R07396 or R12507.

## Citrate cycle, first carbon oxidation, oxaloacetate => 2-oxoglutarate (module M00010, complete in this genome)
1) Oxaloacetate + Acetyl-CoA <=> Citrate. Citrate + CoA <=> Acetyl-CoA + H2O + Oxaloacetate (R00351, EC 2.3.3.5). Catalysed by 2-methylcitrate synthase: citZ (WDJ61_13585).
2) Citrate <=> Isocitrate. Citrate <=> cis-Aconitate + H2O (R01325, EC 4.2.1.3). Catalysed by aconitate hydratase A / 2-methylisocitrate dehydratase: acnA (WDJ61_07610). Then: Isocitrate <=> cis-Aconitate + H2O (R01900, EC 4.2.1.3). Catalysed by aconitate hydratase A / 2-methylisocitrate dehydratase: acnA. Alternatively: Citrate <=> Isocitrate (R01324, EC 4.2.1.3). Catalysed by aconitate hydratase A / 2-methylisocitrate dehydratase: acnA.
3) Isocitrate <=> 2-Oxoglutarate. Isocitrate + NADP+ <=> Oxalosuccinate + NADPH + H+ (R01899, EC 1.1.1.42). Catalysed by isocitrate dehydrogenase: icd (WDJ61_13580). Then: Oxalosuccinate <=> 2-Oxoglutarate + CO2 (R00268, EC 1.1.1.42). Catalysed by isocitrate dehydrogenase: icd. Alternatively: Isocitrate + NADP+ <=> 2-Oxoglutarate + CO2 + NADPH + H+ (R00267, EC 1.1.1.42). Catalysed by isocitrate dehydrogenase: icd.

## Gluconeogenesis, oxaloacetate => fructose-6P (module M00003, complete in this genome)
1) Oxaloacetate <=> Phosphoenolpyruvate. ATP + Oxaloacetate <=> ADP + Phosphoenolpyruvate + CO2 (R00341, EC 4.1.1.49). Catalysed by phosphoenolpyruvate carboxykinase (ATP): pckA (WDJ61_14080).
2) Phosphoenolpyruvate <=> 2-Phospho-D-glycerate. 2-Phospho-D-glycerate <=> Phosphoenolpyruvate + H2O (R00658, EC 4.2.1.11). Catalysed by enolase 1/2/3: eno (WDJ61_15775).
3) 2-Phospho-D-glycerate <=> 3-Phospho-D-glycerate (R01518, EC 5.4.2.12). Catalysed by 2,3-bisphosphoglycerate-independent phosphoglycerate mutase: gpmI (WDJ61_15780).
4) 3-Phospho-D-glycerate <=> 3-Phospho-D-glyceroyl phosphate. Reaction R01512.
5) 3-Phospho-D-glyceroyl phosphate <=> D-Glyceraldehyde 3-phosphate. D-Glyceraldehyde 3-phosphate + Orthophosphate + NAD+ <=> 3-Phospho-D-glyceroyl phosphate + NADH + H+ (R01061, EC 1.2.1.12, 1.2.1.59). Catalysed by glyceraldehyde 3-phosphate dehydrogenase (phosphorylating): gap (WDJ61_15795); glyceraldehyde-3-phosphate dehydrogenase (NAD(P)+) (phosphorylating): WDJ61_13535. Alternatively: D-Glyceraldehyde 3-phosphate + Orthophosphate + NADP+ <=> 3-Phospho-D-glyceroyl phosphate + NADPH + H+ (R01063, EC 1.2.1.59). Catalysed by glyceraldehyde-3-phosphate dehydrogenase (NAD(P)+) (phosphorylating): WDJ61_13535.
6) D-Glyceraldehyde 3-phosphate <=> Glycerone phosphate (R01015, EC 5.3.1.1). Catalysed by triosephosphate isomerase (TIM): tpiA (WDJ61_15785).
7) Glycerone phosphate + D-Glyceraldehyde 3-phosphate <=> D-Fructose 1,6-bisphosphate. Reaction R01068.
8) D-Fructose 1,6-bisphosphate <=> D-Fructose 6-phosphate. D-Fructose 1,6-bisphosphate + H2O <=> D-Fructose 6-phosphate + Orthophosphate (R00762, EC 3.1.3.11). Catalysed by fructose-1,6-bisphosphatase II: glpX (WDJ61_17345).

## Glycolysis (Embden-Meyerhof pathway), glucose => pyruvate (module M00001, complete in this genome)
1) alpha-D-Glucose <=> alpha-D-Glucose 6-phosphate. Reaction R01786 or R02189 or R09085.
2) alpha-D-Glucose 6-phosphate <=> D-Fructose 6-phosphate. Reaction R13199.
3) D-Fructose 6-phosphate <=> D-Fructose 1,6-bisphosphate. ATP + D-Fructose 6-phosphate <=> ADP + D-Fructose 1,6-bisphosphate (R00756, EC 2.7.1.11). Catalysed by 6-phosphofructokinase 1: pfkA (WDJ61_13610).
4) D-Fructose 1,6-bisphosphate <=> Glycerone phosphate + D-Glyceraldehyde 3-phosphate. Reaction R01068.
5) Glycerone phosphate <=> D-Glyceraldehyde 3-phosphate. Reaction R01015 (tpiA), as in step 6 of module M00003.
6) D-Glyceraldehyde 3-phosphate <=> 3-Phospho-D-glyceroyl phosphate. Reaction R01061 (gap, WDJ61_13535), as in step 5 of module M00003. Alternatively: Reaction R01063 (WDJ61_13535), as in step 5 of module M00003.
7) 3-Phospho-D-glyceroyl phosphate <=> 3-Phospho-D-glycerate. Reaction R01512.
8) 3-Phospho-D-glycerate <=> 2-Phospho-D-glycerate. Reaction R01518 (gpmI), as in step 3 of module M00003.
9) 2-Phospho-D-glycerate <=> Phosphoenolpyruvate. Reaction R00658 (eno), as in step 2 of module M00003.
10) Phosphoenolpyruvate <=> Pyruvate. ATP + Pyruvate <=> ADP + Phosphoenolpyruvate (R00200, EC 2.7.1.40). Catalysed by pyruvate kinase: pyk (WDJ61_13605).

## Glyoxylate cycle (module M00012, complete in this genome)
1) Acetyl-CoA + Oxaloacetate <=> Citrate. Reaction R00351 (citZ), as in step 1 of module M00010.
2) Citrate <=> cis-Aconitate. Reaction R01325 (acnA), as in step 2 of module M00010.
3) cis-Aconitate <=> Isocitrate. Reaction R01900 (acnA), as in step 2 of module M00010.
4) Isocitrate <=> Glyoxylate. Isocitrate <=> Succinate + Glyoxylate (R00479, EC 4.1.3.1). Catalysed by isocitrate/methylisocitrate lyase: aceA (WDJ61_02760).
5) Acetyl-CoA + Glyoxylate <=> (S)-Malate. (S)-Malate + CoA <=> Acetyl-CoA + H2O + Glyoxylate (R00472, EC 2.3.3.9). Catalysed by malate synthase: aceB (WDJ61_02755).
6) (S)-Malate <=> Oxaloacetate. (S)-Malate + NAD+ <=> Oxaloacetate + NADH + H+ (R00342, EC 1.1.1.37). Catalysed by malate dehydrogenase: mdh (WDJ61_13575).
